Nicotinate and nicotinamide metabolism in an organism or community that the file does not name
Subsystem of bin26.mdl (vicru93/Community-scale-metabolic-modelling-in-AD), a genome-scale metabolic model of an organism or community that the file does not name. It holds 13 reactions and 18 genes.
The model file names no subsystems; reactions are grouped by the subsystem or pathway that their identifiers have in BiGG, VMH, KEGG or MetaCyc, so a group may be only a fragment of its pathway.

1. L-aspartate:NAD+ oxidoreductase (deaminating) (rxn05119_c0), EC 1.4.1.21
   NAD + L-Aspartate => NADH + 2 H+ + Iminoaspartate  (cytosol)
   Genes: Anotacion_Arquea_Bin26_A6.CDS.366_mRNA and Anotacion_Arquea_Bin26_A6.CDS.366
   Rhea 42443; KEGG R07410; MetaNetX MNXR96089

2. glycerone phosphate:iminosuccinate alkyltransferase (cyclizing) (rxn02988_c0), EC 2.5.1.72
   Glycerone-phosphate + Iminoaspartate => 2 H2O + Phosphate + Quinolinate  (cytosol)
   Genes: Anotacion_Arquea_Bin26_A6.CDS.251_mRNA and Anotacion_Arquea_Bin26_A6.CDS.251
   Rhea 25891, 25889; KEGG R04292; MetaNetX MNXR103400

3. Nicotinate-nucleotide:pyrophosphate phosphoribosyltransferase (carboxylating) (rxn02402_c0), EC 2.4.2.19
   H+ + PRPP + Quinolinate => CO2 + PPi + Nicotinate ribonucleotide  (cytosol)
   Genes: Anotacion_Arquea_Bin26_A6.CDS.487_mRNA and Anotacion_Arquea_Bin26_A6.CDS.487
   Rhea 12735, 12736; KEGG R03348; MetaNetX MNXR101980

4. Nicotinate D-ribonucleotide phosphohydrolase (rxn02400_c0), EC 3.1.3.5
   H2O + Nicotinate ribonucleotide => Phosphate + Nicotinate D-ribonucleoside  (cytosol)
   Genes: Anotacion_Arquea_Bin26_A6.CDS.515 and Anotacion_Arquea_Bin26_A6.CDS.515_mRNA
   Rhea 30938; KEGG R03346; MetaNetX MNXR102027

5. Nicotinate D-ribonucleotide:diphosphate phosphoribosyltransferase (rxn01265_c0), EC 2.4.2.11
   PPi + Nicotinate ribonucleotide <=> PRPP + Niacin  (cytosol)
   Genes: Anotacion_Arquea_Bin26_A6.CDS.1535 and Anotacion_Arquea_Bin26_A6.CDS.1535_mRNA
   Rhea 36166, 13396; KEGG R01724; MetaNetX MNXR101909, MNXR101910

6. nicotinic acid mononucleotide pyrophosphorylase (rxn08981_c0), EC 2.4.2.11, 6.3.4.21
   H2O + ATP + PRPP + Niacin => ADP + Phosphate + PPi + H+ + Nicotinate ribonucleotide  (cytosol)
   Genes: Anotacion_Arquea_Bin26_A6.CDS.1535 and Anotacion_Arquea_Bin26_A6.CDS.1535_mRNA
   Rhea 36164, 13395; KEGG R01724

7. NAD+ phosphohydrolase (rxn00076_c0), EC 3.6.1.9, 3.6.1.22
   H2O + NAD => AMP + 2 H+ + Nicotinamide ribonucleotide  (cytosol)
   Genes: Anotacion_Arquea_Bin26_A6.CDS.1373_mRNA and Anotacion_Arquea_Bin26_A6.CDS.1373
   Rhea 11801, 11803; KEGG R00103; MetaNetX MNXR101861

8. Nicotinamide ribonucleotide phosphohydrolase (rxn01670_c0), EC 3.1.3.5
   H2O + Nicotinamide ribonucleotide => Phosphate + N-Ribosylnicotinamide  (cytosol)
   Genes: Anotacion_Arquea_Bin26_A6.CDS.515 and Anotacion_Arquea_Bin26_A6.CDS.515_mRNA
   Rhea 30818, 30816; KEGG R02323; MetaNetX MNXR101970

9. ATP:nicotinamide-nucleotide adenylyltransferase (rxn00105_c0), EC 2.7.7.1, 2.7.7.18
   ATP + Nicotinamide ribonucleotide => NAD + PPi  (cytosol)
   Genes: Anotacion_Arquea_Bin26_A6.CDS.1584 and Anotacion_Arquea_Bin26_A6.CDS.1584_mRNA
   Rhea 21363, 21361; KEGG R00137; MetaNetX MNXR95841

10. L-aspartate:NADP+ oxidoreductase (deaminating) (rxn05117_c0), EC 1.4.1.21
   NADP + L-Aspartate => NADPH + 2 H+ + Iminoaspartate  (cytosol)
   Genes: Anotacion_Arquea_Bin26_A6.CDS.366_mRNA and Anotacion_Arquea_Bin26_A6.CDS.366
   Rhea 42447; KEGG R07407; MetaNetX MNXR96090

11. ATP:NAD+ 2'-phosphotransferase (rxn00077_c0), EC 2.7.1.23
   ATP + NAD <=> NADP + ADP + H+  (cytosol)
   Genes: Anotacion_Arquea_Bin26_A6.CDS.1853_mRNA and Anotacion_Arquea_Bin26_A6.CDS.1853
   Rhea 18630, 18632; KEGG R00104; MetaNetX MNXR101882

12. deamido-NAD+:ammonia ligase (AMP-forming) (rxn00138_c0), EC 6.3.5.1, 6.3.1.5
   ATP + NH3 + Deamido-NAD => NAD + PPi + AMP + 2 H+  (cytosol)
   Genes: Anotacion_Arquea_Bin26_A6.CDS.543_mRNA and Anotacion_Arquea_Bin26_A6.CDS.543
   Rhea 21191, 21189; KEGG R00189; MetaNetX MNXR101897

13. NAD+ glycohydrolase (rxn00075_c0), EC 3.2.2.5, 3.2.2.6
   H2O + NAD => H+ + Nicotinamide + ADPribose  (cytosol)
   Rhea 16304, 16302; KEGG R00102; MetaNetX MNXR101888

Genes: Anotacion_Arquea_Bin26_A6.CDS.251_mRNA, Anotacion_Arquea_Bin26_A6.CDS.251, Anotacion_Arquea_Bin26_A6.CDS.515, Anotacion_Arquea_Bin26_A6.CDS.515_mRNA, Anotacion_Arquea_Bin26_A6.CDS.366_mRNA, Anotacion_Arquea_Bin26_A6.CDS.366, Anotacion_Arquea_Bin26_A6.CDS.487_mRNA, Anotacion_Arquea_Bin26_A6.CDS.487, Anotacion_Arquea_Bin26_A6.CDS.1584, Anotacion_Arquea_Bin26_A6.CDS.1584_mRNA, Anotacion_Arquea_Bin26_A6.CDS.1535, Anotacion_Arquea_Bin26_A6.CDS.1535_mRNA, Anotacion_Arquea_Bin26_A6.CDS.1373_mRNA, Anotacion_Arquea_Bin26_A6.CDS.1373, Anotacion_Arquea_Bin26_A6.CDS.1853_mRNA, Anotacion_Arquea_Bin26_A6.CDS.1853, Anotacion_Arquea_Bin26_A6.CDS.543_mRNA, Anotacion_Arquea_Bin26_A6.CDS.543